Glycine, serine, alanine, and threonine metabolism in Enterobacter cloacae subsp dissolvens SDM
Subsystem of AGORA2 Enterobacter cloacae subsp dissolvens SDM, a genome-scale metabolic model of Enterobacter cloacae subsp dissolvens SDM, version 2.01. It holds 26 reactions and 49 genes.

1. Aminoacetone:Oxygen Oxidoreductase (Deaminating) (Flavin-Containing) (AACTOOR), EC 1.4.3.21, 1.4.3.4, 1.4.3.6
   ammonioacetone + H2O + O2 → Hydrogen peroxide + methylglyoxal + Ammonium  (cytosol)
   Genes: A3UG_RS10520

2. O3-acetyl-L-serine:pyrazole 1-(2-amino-2-carboxyethyl)transferase (ALSPT)
   O-Acetyl-L-serine + Pyrazole ⇌ Acetate + beta-Pyrazol-1-ylalanine + H+  (cytosol)
   Genes: WP_013096237.1

3. aspartate kinase, irreversible (ASPKi)
   L-aspartate + ATP → 4-Phospho-L-aspartate + ADP  (cytosol)
   Genes: 1104326.3.2385.peg or 1104326.3.70.peg or 1104326.3.709.peg

4. aspartate-semialdehyde dehydrogenase (ASAD), EC 1.2.1.11
   L-Aspartate 4-semialdehyde + NADP+ + phosphate ⇌ 4-Phospho-L-aspartate + H+ + NADPH  (cytosol)
   Genes: 1104326.3.1062_2.peg or 1104326.3.1181_2.peg or 1104326.3.1395_2.peg

5. choline dehydrogenase (CHOLD), EC 1.1.1.-, 1.1.1.1
   Choline + NAD+ → betaine aldehyde + H+ + NADH  (cytosol)
   Genes: (WP_014831020.1 or A3UG_RS06015) or (A3UG_RS13190 or A3UG_RS00030 or WP_014831911.1 or WP_014832132.1 or WP_014833465.1 or A3UG_RS11365 or A3UG_RS11890 or A3UG_RS20620)

6. betaine-aldehyde dehydrogenase (BETALDHx), EC 1.2.1.8
   betaine aldehyde + H2O + NAD+ → glycine betaine + 2 H+ + NADH  (cytosol)
   Genes: A3UG_RS06020

7. betaine-aldehyde dehydrogenase (BETALDHy), EC 1.2.1.8
   betaine aldehyde + H2O + NADP+ → glycine betaine + 2 H+ + NADPH  (cytosol)
   Genes: A3UG_RS06020

8. homoserine dehydrogenase (NADH) (HSDx), EC 1.1.1.3
   L-homoserine + NAD+ ⇌ L-Aspartate 4-semialdehyde + H+ + NADH  (cytosol)
   Genes: 1104326.3.2385_1.peg or 1104326.3.709_1.peg

9. homoserine dehydrogenase (NADPH) (HSDy), EC 1.1.1.3
   L-homoserine + NADP+ ⇌ L-Aspartate 4-semialdehyde + H+ + NADPH  (cytosol)
   Genes: 1104326.3.2385.peg or 1104326.3.709.peg

10. homoserine kinase (HSK), EC 2.7.1.39
   ATP + L-homoserine → ADP + H+ + O-phosphonato-L-homoserine(2-)  (cytosol)
   Genes: 1104326.3.708_6.peg

11. Threonine Synthase (THRS), EC 4.2.3.1
   H2O + O-phosphonato-L-homoserine(2-) → phosphate + L-threonine  (cytosol)
   Genes: 1104326.3.707.peg

12. Threonine aldolase (THRAi)
   L-threonine → Acetaldehyde + Glycine  (cytosol)
   Genes: 1104326.3.3539.peg

13. glycine-cleavage complex (GCCa), EC 1.4.4.2
   Glycine + H+ + Lipoylprotein → S-Aminomethyldihydrolipoylprotein + CO2  (cytosol)
   Genes: A3UG_RS18920

14. glycine cleavage complex (GCCb), EC 2.1.2.10
   S-Aminomethyldihydrolipoylprotein + 5,6,7,8-Tetrahydrofolate → Dihydrolipolprotein + 5,10-Methylenetetrahydrofolate + Ammonium  (cytosol)
   Genes: (A3UG_RS18930 and A3UG_RS18925) or (WP_014832867.1 or A3UG_RS16935)

15. glycine-cleavage complex (GCCc), EC 1.8.1.4
   Dihydrolipolprotein + NAD+ → H+ + Lipoylprotein + NADH  (cytosol)
   Genes: A3UG_RS03915 or (A3UG_RS18920 and A3UG_RS18925) or (unknown gene and A3UG_RS18925 and unknown gene) or WP_014831983.1

16. glycine C-acetyltransferase irreversible (GLYATi)
   Acetyl-CoA + Glycine → L-2-amino-3-oxobutanoic acid + CoA  (cytosol)
   Genes: 1104326.3.1095_4.peg

17. L-threonine dehydrogenase (THRD), EC 1.1.1.103
   NAD+ + L-threonine → L-2-amino-3-oxobutanoic acid + H+ + NADH  (cytosol)
   Genes: 1104326.3.1094.peg

18. L-Threonine Deaminase (THRD_L), EC 4.3.1.19
   L-threonine → 2-Oxobutanoate + Ammonium  (cytosol)
   Genes: 1104326.3.3078_3.peg or 1104326.3.403_2.peg

19. O-carbamoyl-L-serine ammonia-lyase (decarboxylating; pyruvate-forming) (OCSERAL)
   H2O + H+ + O-Carbamoyl-L-serine ⇌ CO2 + 2 Ammonium + Pyruvate  (cytosol)
   Genes: WP_014833105.1 or WP_014832364.1

20. serine-pyruvate aminotransferase (SPTc), EC 2.6.1.51
   Pyruvate + L-serine ⇌ L-alanine + 3-hydroxypyruvate  (cytosol)
   Genes: A3UG_RS08200 and A3UG_RS08200

21. 3-Phospho-D-glycerateNAD+ 2-oxidoreductase (PGCDr), EC 1.1.1.95
   3-Phospho-D-glycerate + NAD+ ⇌ 3-phosphonatooxypyruvate(3-) + H+ + NADH  (cytosol)
   Genes: 1104326.3.1892.peg or 1104326.3.4465.peg

22. Phosphoserine Transaminase (PSERT), EC 2.6.1.52
   3-phosphonatooxypyruvate(3-) + L-glutamate → 2-Oxoglutarate + O-Phospho-L-serine  (cytosol)
   Genes: 1104326.3.3503_2.peg

23. Phosphoserine Phosphatase (L-Serine) (PSP_L), EC 3.1.3.3
   H2O + O-Phospho-L-serine → phosphate + L-serine  (cytosol)
   Genes: 1104326.3.1705_4.peg or 1104326.3.4036_6.peg or 1104326.3.724_4.peg

24. L-Serine hydro-lyase (adding homocysteine) (CYSTS2)
   Hydrogen sulfide + L-serine → L-cysteine + H2O  (cytosol)
   Genes: A3UG_RS09635 or WP_014831598.1

25. glycine hydroxymethyltransferase (GHMT2)
   L-serine + 5,6,7,8-Tetrahydrofolate → Glycine + H2O + 5,10-Methylenetetrahydrofolate  (cytosol)
   Genes: 1104326.3.1832.peg

26. d_Serine deaminase (SERD_D), EC 4.3.1.18
   D-serine → Ammonium + Pyruvate  (cytosol)
   Genes: A3UG_RS00115 or WP_014830047.1

Genes: A3UG_RS10520, WP_013096237.1, 1104326.3.1062_2.peg, 1104326.3.1181_2.peg, 1104326.3.1395_2.peg, 1104326.3.2385.peg, 1104326.3.70.peg, 1104326.3.709.peg, A3UG_RS06020, WP_014831020.1, A3UG_RS06015, A3UG_RS13190, A3UG_RS00030, WP_014831911.1, WP_014832132.1, WP_014833465.1, A3UG_RS11365, A3UG_RS11890, A3UG_RS20620, A3UG_RS09635, WP_014831598.1, A3UG_RS18920, A3UG_RS18930, A3UG_RS18925, WP_014832867.1, A3UG_RS16935, A3UG_RS03915, WP_014831983.1, 1104326.3.1832.peg, 1104326.3.1095_4.peg, 1104326.3.2385_1.peg, 1104326.3.709_1.peg, 1104326.3.708_6.peg, WP_014833105.1, WP_014832364.1, 1104326.3.1892.peg, 1104326.3.4465.peg, 1104326.3.3503_2.peg, 1104326.3.1705_4.peg, 1104326.3.4036_6.peg, 1104326.3.724_4.peg, A3UG_RS00115, WP_014830047.1, A3UG_RS08200, 1104326.3.3539.peg, 1104326.3.1094.peg, 1104326.3.3078_3.peg, 1104326.3.403_2.peg, 1104326.3.707.peg